One subsystem of AGORA2 Bacillus cereus BAG2O 2, a genome-scale metabolic model of Bacillus cereus BAG2O 2, version 2.01: 203 reactions and 86 genes (part 2 of 2).

- Glycerol 3-phosphate + H+ + fa1coa,Iso-C14:0 CoA Isotetradecanoyl-CoA -> 1-isotetradecanoyl-sn-glycerol 3-phosphate (12-methyl-tridecanoyl, iso-C14) + CoA in the cytosol. isotetradecanoyl-glycerol-3-phosphate O-acyltransferase (EC 2.3.1.15), encoded by (WP_000610842.1 or WP_000258971.1) or (ICQ_RS18045 and ICQ_RS16655). MetaNetX MNXR28664.
- 1-isotetradecanoyl-sn-glycerol 3-phosphate (12-methyl-tridecanoyl, iso-C14) + fa1coa,Iso-C14:0 CoA Isotetradecanoyl-CoA -> CoA + H+ + 1,2-diisotetradecanoyl-sn-glycerol 3-phosphate (12-methyl-tridecanoyl, iso-C14) in the cytosol. isotetradecanoyl-1-acylglycerol-3-phosphate O-acyltransferase (EC 2.3.1.51), encoded by ICQ_RS00605 or WP_000616563.1 or WP_000277795.1 or ICQ_RS10225. MetaNetX MNXR28673.
- CTP + H+ + 1,2-diisotetradecanoyl-sn-glycerol 3-phosphate (12-methyl-tridecanoyl, iso-C14) -> CDP-1,2-diisotetradecanoylglycerol (12-methyl-tridecanoyl, iso-C14) + Diphosphate in the cytosol. isotetradecanoyl-phosphatidate cytidylyltransferase (EC 2.7.7.41), encoded by WP_000813595.1 or ICQ_RS17890. MetaNetX MNXR80503.
- CDP-1,2-diisotetradecanoylglycerol (12-methyl-tridecanoyl, iso-C14) + Glycerol 3-phosphate -> CMP + H+ + Phosphatidylglycerophosphate (12-methyltridecanoyl, iso-C14) in the cytosol. isotetradecanoyl-CDPdiacylglycerolsn-glycerol-3-phosphate 3-phosphatidyltransferase (EC 2.7.8.5), encoded by WP_001052980.1 or ICQ_RS17695. MetaNetX MNXR28718.
- H2O + Phosphatidylglycerophosphate (12-methyltridecanoyl, iso-C14) -> Phosphatidylglycerol (12-methyltridecanoyl, iso-C14) + phosphate in the cytosol. isotetradecanoyl-Phosphatidylglycerophosphate phosphohydrolase (EC 3.1.3.27), encoded by WP_000665097.1 or (ICQ_RS05615 or ICQ_RS22585 or ICQ_RS10555). MetaNetX MNXR28724.
- CDP-1,2-diisotetradecanoylglycerol (12-methyl-tridecanoyl, iso-C14) + L-serine -> CMP + H+ + Phosphatidylserine (12-methyl-tridecanoyl, iso-C14) in the cytosol. isotetradecanoyl-CDPdiacylglycerol-serine O-phosphatidyltransferase (EC 2.7.8.8), encoded by WP_000285425.1 or WP_002047420.1 or ICQ_RS04175 or ICQ_RS06280. MetaNetX MNXR28685.
- H+ + Phosphatidylserine (12-methyl-tridecanoyl, iso-C14) -> CO2 + Phosphatidylethanolamine (12-methyl-tridecanoyl, iso-C14) in the cytosol. isotetradecanoyl-phosphatidylserine decarboxylase (EC 4.1.1.65), encoded by ICQ_RS20555 or WP_001254986.1. MetaNetX MNXR28691.
- Glycerol 3-phosphate + H+ + fa3coa,Iso-C15:0 CoA Isopentadecanoyl-CoA -> 1-isopentadecanoyl-sn-glycerol 3-phosphate (13-methyl-tetradecanoyl, iso-C15) + CoA in the cytosol. isopentadecanoyl-glycerol-3-phosphate O-acyltransferase (EC 2.3.1.15), encoded by (WP_000258971.1 or WP_000610842.1) or (ICQ_RS18045 and ICQ_RS16655). MetaNetX MNXR28665.
- 1-isopentadecanoyl-sn-glycerol 3-phosphate (13-methyl-tetradecanoyl, iso-C15) + fa3coa,Iso-C15:0 CoA Isopentadecanoyl-CoA -> CoA + H+ + 1,2-diisopentadecanoyl-sn-glycerol 3-phosphate (13-methyl-tetradecanoyl, iso-C15) in the cytosol. isopentadecanoyl-1-acylglycerol-3-phosphate O-acyltransferase (EC 2.3.1.51), encoded by ICQ_RS00605 or WP_000616563.1 or ICQ_RS10225 or WP_000277795.1. MetaNetX MNXR28674.
- CTP + H+ + 1,2-diisopentadecanoyl-sn-glycerol 3-phosphate (13-methyl-tetradecanoyl, iso-C15) -> CDP-1,2-diisopentadecanoylglycerol (13-methyl-tetradecanoyl, iso-C15) + Diphosphate in the cytosol. isopentadecanoyl-phosphatidate cytidylyltransferase (EC 2.7.7.41), encoded by WP_000813595.1 or ICQ_RS17890. MetaNetX MNXR80504.
- CDP-1,2-diisopentadecanoylglycerol (13-methyl-tetradecanoyl, iso-C15) + Glycerol 3-phosphate -> CMP + H+ + Phosphatidylglycerophosphate (13-methyltetradecanoyl, iso-C15) in the cytosol. isopentadecanoyl-CDPdiacylglycerolsn-glycerol-3-phosphate 3-phosphatidyltransferase (EC 2.7.8.5), encoded by ICQ_RS17695 or WP_001052980.1. MetaNetX MNXR28719.
- H2O + Phosphatidylglycerophosphate (13-methyltetradecanoyl, iso-C15) -> Phosphatidylglycerol (13-methyltetradecanoyl, iso-C15) + phosphate in the cytosol. isopentadecanoyl-Phosphatidylglycerophosphate phosphohydrolase (EC 3.1.3.27), encoded by WP_000665097.1 or (ICQ_RS10555 or ICQ_RS22585 or ICQ_RS05615). MetaNetX MNXR28725.
- CDP-1,2-diisopentadecanoylglycerol (13-methyl-tetradecanoyl, iso-C15) + L-serine -> CMP + H+ + Phosphatidylserine (13-methyl-tetradecanoyl, iso-C15) in the cytosol. isopentadecanoyl-CDPdiacylglycerol-serine O-phosphatidyltransferase (EC 2.7.8.8), encoded by ICQ_RS04175 or ICQ_RS06280 or WP_000285425.1 or WP_002047420.1. MetaNetX MNXR28686.
- H+ + Phosphatidylserine (13-methyl-tetradecanoyl, iso-C15) -> CO2 + Phosphatidylethanolamine (13-methyl-tetradecanoyl, iso-C15) in the cytosol. isopentadecanoyl-phosphatidylserine decarboxylase (EC 4.1.1.65), encoded by WP_001254986.1 or ICQ_RS20555. MetaNetX MNXR28692.
- Glycerol 3-phosphate + H+ + fa6coa,Iso-C16:0 CoA Isohexadecanoyl-CoA -> 1-isohexadecanoyl-sn-glycerol 3-phosphate (14-methyl-pentadecanoyl, iso-C16) + CoA in the cytosol. isohexadecanoyl-glycerol-3-phosphate O-acyltransferase (EC 2.3.1.15), encoded by (WP_000258971.1 or WP_000610842.1) or (ICQ_RS16655 and ICQ_RS18045). MetaNetX MNXR28667.
- 1-isohexadecanoyl-sn-glycerol 3-phosphate (14-methyl-pentadecanoyl, iso-C16) + fa6coa,Iso-C16:0 CoA Isohexadecanoyl-CoA -> CoA + H+ + 1,2-diisohexadecanoyl-sn-glycerol 3-phosphate (14-methyl-pentadecanoyl, iso-C16) in the cytosol. isohexadecanoyl-1-acylglycerol-3-phosphate O-acyltransferase (EC 2.3.1.51), encoded by WP_000277795.1 or ICQ_RS10225 or WP_000616563.1 or ICQ_RS00605. MetaNetX MNXR28676.
- CTP + H+ + 1,2-diisohexadecanoyl-sn-glycerol 3-phosphate (14-methyl-pentadecanoyl, iso-C16) -> CDP-1,2-diisohexadecanoylglycerol (14-methyl-pentadecanoyl, iso-C16) + Diphosphate in the cytosol. isohexadecanoyl-phosphatidate cytidylyltransferase (EC 2.7.7.41), encoded by WP_000813595.1 or ICQ_RS17890. MetaNetX MNXR80506.
- CDP-1,2-diisohexadecanoylglycerol (14-methyl-pentadecanoyl, iso-C16) + Glycerol 3-phosphate -> CMP + H+ + Phosphatidylglycerophosphate (14-methylpentadecanoyl, iso-C16) in the cytosol. isohexadecanoyl-CDPdiacylglycerolsn-glycerol-3-phosphate 3-phosphatidyltransferase (EC 2.7.8.5), encoded by ICQ_RS17695 or WP_001052980.1. MetaNetX MNXR28721.
- H2O + Phosphatidylglycerophosphate (14-methylpentadecanoyl, iso-C16) -> Phosphatidylglycerol (14-methylpentadecanoyl, iso-C16) + phosphate in the cytosol. isohexadecanoyl-Phosphatidylglycerophosphate phosphohydrolase (EC 3.1.3.27), encoded by WP_000665097.1 or (ICQ_RS05615 or ICQ_RS10555 or ICQ_RS22585). MetaNetX MNXR28727.
- CDP-1,2-diisohexadecanoylglycerol (14-methyl-pentadecanoyl, iso-C16) + L-serine -> CMP + H+ + Phosphatidylserine (14-methyl-pentadecanoyl, iso-C16) in the cytosol. isohexadecanoyl-CDPdiacylglycerol-serine O-phosphatidyltransferase (EC 2.7.8.8), encoded by ICQ_RS04175 or ICQ_RS06280 or WP_002047420.1 or WP_000285425.1. MetaNetX MNXR28688.
- H+ + Phosphatidylserine (14-methyl-pentadecanoyl, iso-C16) -> CO2 + Phosphatidylethanolamine (14-methyl-pentadecanoyl, iso-C16) in the cytosol. isohexadecanoyl-phosphatidylserine decarboxylase (EC 4.1.1.65), encoded by ICQ_RS20555 or WP_001254986.1. MetaNetX MNXR28694.
- Glycerol 3-phosphate + fa11coa, Iso-C17:0 CoA Isoheptadecanoyl-CoA -> 1-isoheptadecanoyl-sn-glycerol 3-phosphate (15-methyl-hexadecanoyl, iso-C17) + CoA in the cytosol. isoheptadecanoyl-glycerol-3-phosphate O-acyltransferase (EC 2.3.1.15), encoded by (WP_000258971.1 or WP_000610842.1) or (ICQ_RS18045 and ICQ_RS16655). MetaNetX MNXR28662.
- 1-isoheptadecanoyl-sn-glycerol 3-phosphate (15-methyl-hexadecanoyl, iso-C17) + fa11coa, Iso-C17:0 CoA Isoheptadecanoyl-CoA -> CoA + 1,2-diisoheptadecanoyl-sn-glycerol 3-phosphate (15-methyl-hexadecanoyl, iso-C17) in the cytosol. isoheptadecanoyl-1-acylglycerol-3-phosphate O-acyltransferase (EC 2.3.1.51), encoded by WP_000616563.1 or WP_000277795.1 or ICQ_RS10225 or ICQ_RS00605. MetaNetX MNXR28672.
- CTP + H+ + 1,2-diisoheptadecanoyl-sn-glycerol 3-phosphate (15-methyl-hexadecanoyl, iso-C17) -> CDP-1,2-diisoheptadecanoylglycerol (15-methyl-hexadecanoyl, iso-C17) + Diphosphate in the cytosol. isoheptadecanoyl-phosphatidate cytidylyltransferase (EC 2.7.7.41), encoded by ICQ_RS17890 or WP_000813595.1. MetaNetX MNXR80501.
- CDP-1,2-diisoheptadecanoylglycerol (15-methyl-hexadecanoyl, iso-C17) + Glycerol 3-phosphate -> CMP + H+ + Phosphatidylglycerophosphate (15-methyl-hexadecanoyl, iso-C17) in the cytosol. isoheptadecanoyl-CDPdiacylglycerolsn-glycerol-3-phosphate 3-phosphatidyltransferase (EC 2.7.8.5), encoded by WP_001052980.1 or ICQ_RS17695. MetaNetX MNXR28716.
- H2O + Phosphatidylglycerophosphate (15-methyl-hexadecanoyl, iso-C17) -> Phosphatidylglycerol (15-methyl-hexadecanoyl, iso-C17) + phosphate in the cytosol. isoheptadecanoyl-Phosphatidylglycerophosphate phosphohydrolase (EC 3.1.3.27), encoded by WP_000665097.1 or (ICQ_RS05615 or ICQ_RS10555 or ICQ_RS22585). MetaNetX MNXR28722.
- CDP-1,2-diisoheptadecanoylglycerol (15-methyl-hexadecanoyl, iso-C17) + L-serine -> CMP + H+ + Phosphatidylserine (15-methyl-hexadecanoyl, iso-C17) in the cytosol. isoheptadecanoyl-CDPdiacylglycerol-serine O-phosphatidyltransferase (EC 2.7.8.8), encoded by ICQ_RS06280 or ICQ_RS04175 or WP_000285425.1 or WP_002047420.1. MetaNetX MNXR28683.
- H+ + Phosphatidylserine (15-methyl-hexadecanoyl, iso-C17) -> CO2 + Phosphatidylethanolamine (15-methyl-hexadecanoyl, iso-C17) in the cytosol. isoheptadecanoyl-phosphatidylserine decarboxylase (EC 4.1.1.65), encoded by WP_001254986.1 or ICQ_RS20555. MetaNetX MNXR28689.
- H2O + 1,2-diisoheptadecanoyl-sn-glycerol 3-phosphate (15-methyl-hexadecanoyl, iso-C17) -> 1,2-Diisoheptadecanoyl-sn-glycerol + phosphate in the cytosol. isoheptadecanoyl-phosphatidic acid phosphatase (EC 3.1.3.4), no gene assigned. MetaNetX MNXR28695.
- 1,2-Diisoheptadecanoyl-sn-glycerol + ATP -> ADP + H+ + 1,2-diisoheptadecanoyl-sn-glycerol 3-phosphate (15-methyl-hexadecanoyl, iso-C17) in the cytosol. isoheptadecanoyl-Diacylglycerol kinase (EC 2.7.1.107), encoded by WP_000085758.1 or WP_000715513.1 or ICQ_RS20375 or WP_000977668.1. MetaNetX MNXR28710.
- CTP + Glycerol 3-phosphate + H+ -> CDPglycerol + Diphosphate in the cytosol. glycerol-3-phosphate cytidylyltransferase (EC 2.7.7.39), no gene assigned. MetaNetX MNXR99874.
- Glycerol 3-phosphate + NAD+ <-> Dihydroxyacetone phosphate + H+ + NADH in the cytosol. Glycerol-3-Phosphate Dehydrogenase (NAD) (EC 1.1.1.94), encoded by ICQ_RS06710 or ICQ_RS06710. MetaNetX MNXR2438.
- Dihydroxyacetone phosphate + H2O -> glycerone + phosphate in the cytosol. Alkaline Phosphatase (EC 3.1.3.1), encoded by ICQ_RS13955 or WP_000714919.1 or ICQ_RS20595 or WP_000418929.1 or WP_000455364.1 or WP_000085634.1 or WP_000977075.1 or WP_000435005.1 or WP_000434869.1. MetaNetX MNXR662.
- ATP + glycerone -> ADP + Dihydroxyacetone phosphate + H+ in the cytosol. dihydroxyacetone kinase (EC 2.7.1.29), encoded by WP_001164447.1 or ICQ_RS25025. MetaNetX MNXR1537.
- Acyl coenzyme A + Dihydroxyacetone phosphate <-> 1-acylglycerone 3-phosphate(2-) + CoA + H+ in the cytosol. Acyl-CoA:glycerone-phosphate O-acyltransferase, encoded by WP_001121528.1 or ICQ_RS25740.
- Glycerol 3-phosphate + NADP+ -> Dihydroxyacetone phosphate + H+ + NADPH in the cytosol. glycerol-3-phosphate dehydrogenase (NADP) (EC 1.1.1.94), encoded by ICQ_RS06710 or ICQ_RS06710. Rhea 11099; KEGG R00844; MetaNetX MNXR99877.
- Glycerol 3-phosphate + Ubiquinone-8 -> Dihydroxyacetone phosphate + Ubiquinol-8 in the cytosol. glycerol-3-phosphate dehydrogenase (ubiquinone-8) (EC 1.1.99.5), encoded by ICQ_RS04475. MetaNetX MNXR69074.
- Glycerol 3-phosphate + Menaquinone 8 -> Dihydroxyacetone phosphate + Menaquinol 8 in the cytosol. glycerol-3-phosphate dehydrogenase (menaquinone-8) (EC 1.1.99.5), encoded by ICQ_RS04475. MetaNetX MNXR26706.
- 2-Demethylmenaquinone 8 + Glycerol 3-phosphate -> 2-Demethylmenaquinol 8 + Dihydroxyacetone phosphate in the cytosol. glycerol-3-phosphate dehydrogenase (demethylmenaquinone-8) (EC 1.1.99.5), encoded by ICQ_RS04475. MetaNetX MNXR69075.
- FAD + Glycerol 3-phosphate -> Dihydroxyacetone phosphate + FADH2 in the cytosol. glycerol 3 phosphate dehydrogenase FAD irreversible, encoded by ICQ_RS04475.
- CDP-1,2-ditetradecanoylglycerol + L-serine -> CMP + H+ + phosphatidylserine (ditetradecanoyl, n-C14:0) in the cytosol. Phosphatidylserine syntase (n-C14:0) (EC 2.7.8.8), encoded by ICQ_RS04175 or ICQ_RS06280 or WP_002047420.1 or WP_000285425.1. MetaNetX MNXR69813.
- H+ + phosphatidylserine (ditetradecanoyl, n-C14:0) -> CO2 + phosphatidylethanolamine (ditetradecanoyl, n-C14:0) in the cytosol. Phosphatidylserine decarboxylase (n-C14:0) (EC 4.1.1.65), encoded by WP_001254986.1 or ICQ_RS20555. MetaNetX MNXR69802.
- 1,2-Dianteisopentadecanoyl-sn-glycerol + UDPglucose <-> H+ + Monoglucosyl-1,2 dianteisopentadecanoylglycerol + UDP in the cytosol. anteisopentadecanoyl-UDP-glucosyltransferase (monoglucosyl), encoded by ICQ_RS01870. MetaNetX MNXR80532.
- Monoglucosyl-1,2 dianteisopentadecanoylglycerol + UDPglucose <-> Diglucosyl-1,2 dianteisopentadecanoylglycerol + H+ + UDP in the cytosol. anteisopentadecanoyl-UDP-glucosyltransferase (diglucosyl), encoded by ICQ_RS01870. MetaNetX MNXR80523.
- Acetyl-CoA + H2O + 2,3,4,5-Tetrahydrodipicolinate <-> N Acetyl L 2 amino 6 oxopimelate + CoA in the cytosol. apolipoprotein N acyl transferase (EC 2.3.1.-), encoded by 1053177.3.3871.peg. MetaNetX MNXR7835.
- ATP + CoA + Pimelate -> AMP + Pimeloyl-CoA + Diphosphate in the cytosol. 6-carboxyhexanoate-CoA ligase (EC 6.2.1.14), no gene assigned. MetaNetX MNXR1141.
- CTP + D-Fructose 6-phosphate <-> CDP + D-Fructose 1,6-bisphosphate + H+ in the cytosol. CTP:D-fructose-6-phosphate 1-phosphotransferase, encoded by WP_000148219.1 or ICQ_RS26255 or ICQ_RS26250.
- D-Galactosyldiacylglycerol + 2 H2O <-> Galactosylglycerol + 2 R total + 2 H+ in the cytosol. 1,2-Diacyl-3-beta-D-galactosyl-sn-glycerol acylhydrolase, encoded by ICQ_RS12030.
- 1,2-Diacyl-sn-glycerol (didodecanoyl, n-C12:0) + ATP -> ADP + H+ + 1,2-didodecanoyl-sn-glycerol 3-phosphate in the cytosol. diacylglycerol kinase (n-C12:0) (EC 2.7.1.107), encoded by ICQ_RS20375 or WP_000977668.1 or WP_000085758.1 or WP_000715513.1. MetaNetX MNXR94179.
- 1,2-Diacyl-sn-glycerol (ditetradecanoyl, n-C14:0) + ATP -> ADP + H+ + 1,2-ditetradecanoyl-sn-glycerol 3-phosphate in the cytosol. diacylglycerol kinase (n-C14:0) (EC 2.7.1.107), encoded by WP_000715513.1 or WP_000085758.1 or WP_000977668.1 or ICQ_RS20375. MetaNetX MNXR94180.
- 1,2-Diacyl-sn-glycerol (ditetradec-7-enoyl, n-C14:1) + ATP -> ADP + H+ + 1,2-ditetradec-7-enoyl-sn-glycerol 3-phosphate in the cytosol. diacylglycerol kinase (n-C14:1) (EC 2.7.1.107), encoded by WP_000977668.1 or ICQ_RS20375 or WP_000715513.1 or WP_000085758.1. MetaNetX MNXR94181.
- 1,2-Diacyl-sn-glycerol (dihexadecanoyl, n-C16:0) + ATP -> ADP + H+ + 1,2-dihexadecanoyl-sn-glycerol 3-phosphate in the cytosol. diacylglycerol kinase (n-C16:0) (EC 2.7.1.107), encoded by ICQ_RS20375 or WP_000977668.1 or WP_000715513.1 or WP_000085758.1. MetaNetX MNXR82117.
- 1,2-Diacyl-sn-glycerol (dihexadec-9-enoyl, n-C16:1) + ATP -> ADP + H+ + 1,2-dihexadec-9-enoyl-sn-glycerol 3-phosphate in the cytosol. diacylglycerol kinase (n-C16:1) (EC 2.7.1.107), encoded by ICQ_RS20375 or WP_000977668.1 or WP_000715513.1 or WP_000085758.1. MetaNetX MNXR94182.
- 1,2-Diacyl-sn-glycerol (dioctadec-11-enoyl, n-C18:1) + ATP -> ADP + H+ + 1,2-dioctadec-11-enoyl-sn-glycerol 3-phosphate in the cytosol. diacylglycerol kinase (n-C18:1) (EC 2.7.1.107), encoded by ICQ_RS20375 or WP_000977668.1 or WP_000085758.1 or WP_000715513.1. MetaNetX MNXR94184.
- (2-Aminoethyl)phosphonate + CTP + H+ -> CMP-2-aminoethylphosphonate + Diphosphate in the cytosol. Ethanolamine-Phosphate Cytidylyltransferase (EC 2.7.7.14), encoded by ICQ_RS20525.
- sn-Glycero-3-phosphocholine + H2O -> Choline + Glycerol 3-phosphate + H+ in the cytosol. Glycerophosphodiester Phosphodiesterase (Glycerophosphocholine) (EC 3.1.4.2, 3.1.4.46), encoded by (ICQ_RS25585 or ICQ_RS19705 or WP_001164746.1 or WP_000724033.1 or ICQ_RS02350 or WP_001226355.1) or (ICQ_RS12365 or ICQ_RS16170). Rhea 16064; KEGG R01030; MetaNetX MNXR100410.
- Choline + NADP+ <-> betaine aldehyde + H+ + NADPH in the cytosol. Choline dehydrogenase (NADP), encoded by ICQ_RS10340 or WP_033660264.1 or ICQ_RS12280 or WP_001158490.1 or WP_000645250.1 or WP_000643939.1 or ICQ_RS20710.
- cholesterol + Phosphatidylcholine -> lysophosphatidylcholine + cholesterol ester in the cytosol. Phosphatidylcholine:Sterol O-Acyltransferase (EC 2.3.1.43), encoded by WP_001077303.1 or ICQ_RS19465. Rhea 21207; KEGG R02114.
- 2-Acyl-Sn-Glycero-3-Phosphocholine <-> lysophosphatidylcholine in the cytosol. Lysolecithin 2,3-acylmutase, encoded by WP_000521472.1 or ICQ_RS00415.
- 1-(1-Alkenyl)-Sn-Glycero-3-Phosphoethanolamine + H2O -> 1-(1-Alkenyl)-Sn-Glycerol + O-phosphonatoethanaminium(1-) + H+ in the cytosol. Lysoplasmalogen Ethanolamine Phosphohydrolase (EC 3.1.4.38), encoded by WP_000837526.1. Rhea 36202; KEGG R07380.
- CTP + O-phosphonatoethanaminium(1-) + H+ -> CDP-ethanolamine(1-) + Diphosphate in the cytosol. Phosphoethanolamine Cytidyltransferase (EC 2.7.7.14), encoded by ICQ_RS20525. Rhea 24595; KEGG R02038; MetaNetX MNXR102498.
- 1-alkyl 2-acylglycerol + CDP-ethanolamine(1-) + H+ -> 1-alkyl 2-acylglycerol 3-phosphoethanolamine + CMP + H2O in the cytosol. Alkyl Acylglycerol Phosphoethanolamine Transferase, encoded by ICQ_RS18405 or WP_000893065.1.
- 1,2-Dianteisopentadecanoyl-sn-glycerol + ATP -> ADP + H+ + 1,2-dianteisopentadecanoyl-sn-glycerol 3-phosphate (12-methyl-tetradecanoyl, anteiso-C15) in the cytosol. anteisopentadecanoyl-Diacylglycerol kinase (EC 2.7.1.107), encoded by WP_000085758.1 or WP_000715513.1 or ICQ_RS20375 or WP_000977668.1. MetaNetX MNXR28714.
- 1,2-Diisohexadecanoyl-sn-glycerol + ATP -> ADP + H+ + 1,2-diisohexadecanoyl-sn-glycerol 3-phosphate (14-methyl-pentadecanoyl, iso-C16) in the cytosol. isohexadecanoyl-Diacylglycerol kinase (EC 2.7.1.107), encoded by ICQ_RS20375 or WP_000977668.1 or WP_000085758.1 or WP_000715513.1. MetaNetX MNXR28715.
- 1,2-Diisopentadecanoyl-sn-glycerol + ATP -> ADP + H+ + 1,2-diisopentadecanoyl-sn-glycerol 3-phosphate (13-methyl-tetradecanoyl, iso-C15) in the cytosol. isopentadecanoyl-Diacylglycerol kinase (EC 2.7.1.107), encoded by ICQ_RS20375 or WP_000977668.1 or WP_000715513.1 or WP_000085758.1. MetaNetX MNXR28713.
- 1,2-Diisotetradecanoyl-sn-glycerol + ATP -> ADP + H+ + 1,2-diisotetradecanoyl-sn-glycerol 3-phosphate (12-methyl-tridecanoyl, iso-C14) in the cytosol. isotetradecanoyl-Diacylglycerol kinase (EC 2.7.1.107), encoded by WP_000977668.1 or ICQ_RS20375 or WP_000085758.1 or WP_000715513.1. MetaNetX MNXR28712.
- 1-Acyl-sn-glycero-3-phosphoethanolamine (n-C12:0) + H2O -> laurate + sn-Glycero-3-phosphoethanolamine + H+ in the cytosol. Lysophospholipase L1 (2-acylglycerophosphoethanolamine, n-C12:0) (EC 3.1.1.5), encoded by ICQ_RS08100 or ICQ_RS22575. MetaNetX MNXR94194.
- sn-Glycero-3-phosphoethanolamine + H2O -> Ethanolamine + Glycerol 3-phosphate + H+ in the cytosol. Glycerophosphodiester phosphodiesterase (Glycerophosphoethanolamine) (EC 3.1.4.46), encoded by (WP_001226355.1 or ICQ_RS02350 or WP_001164746.1 or WP_000724033.1 or ICQ_RS19705 or ICQ_RS25585) or (ICQ_RS12365 or ICQ_RS16170). MetaNetX MNXR2803.
- 1-Acyl-sn-glycero-3-phosphoethanolamine (n-C14:0) + H2O -> sn-Glycero-3-phosphoethanolamine + H+ + tetradecanoate (n-C14:0) in the cytosol. Lysophospholipase L1 (2-acylglycerophosphoethanolamine, n-C14:0) (EC 3.1.1.5), encoded by ICQ_RS08100 or ICQ_RS22575. MetaNetX MNXR3277.
- 1-Acyl-sn-glycero-3-phosphoethanolamine (n-C14:1) + H2O -> sn-Glycero-3-phosphoethanolamine + H+ + tetradecenoate (n-C14:1) in the cytosol. Lysophospholipase L1 (2-acylglycerophosphoethanolamine, n-C14:1) (EC 3.1.1.5), encoded by ICQ_RS22575 or ICQ_RS08100. MetaNetX MNXR94195.
- 1-Acyl-sn-glycero-3-phosphoethanolamine (n-C16:0) + H2O -> sn-Glycero-3-phosphoethanolamine + H+ + Hexadecanoate (n-C16:0) in the cytosol. Lysophospholipase L1 (2-acylglycerophosphoethanolamine, n-C16:0) (EC 3.1.1.5), encoded by ICQ_RS22575 or ICQ_RS08100. MetaNetX MNXR3279.
- 1-Acyl-sn-glycero-3-phosphoethanolamine (n-C16:1) + H2O -> sn-Glycero-3-phosphoethanolamine + H+ + Hexadecenoate (n-C16:1) in the cytosol. Lysophospholipase L1 (2-acylglycerophosphoethanolamine, n-C16:1) (EC 3.1.1.5), encoded by ICQ_RS08100 or ICQ_RS22575. MetaNetX MNXR94196.
- 1-Acyl-sn-glycero-3-phosphoethanolamine (n-C18:0) + H2O -> sn-Glycero-3-phosphoethanolamine + H+ + octadecanoate (n-C18:0) in the cytosol. Lysophospholipase L1 (2-acylglycerophosphoethanolamine, n-C18:0) (EC 3.1.1.5), encoded by ICQ_RS08100 or ICQ_RS22575. MetaNetX MNXR80382.
- 1-Acyl-sn-glycero-3-phosphoethanolamine (n-C18:1) + H2O -> sn-Glycero-3-phosphoethanolamine + H+ + octadecenoate (n-C18:1) in the cytosol. Lysophospholipase L1 (2-acylglycerophosphoethanolamine, n-C18:1) (EC 3.1.1.5), encoded by ICQ_RS08100 or ICQ_RS22575. MetaNetX MNXR80383.
- 1-Acyl-sn-glycero-3-phosphoglycerol (n-C12:0) + H2O -> laurate + Glycerophosphoglycerol + H+ in the cytosol. Lysophospholipase L1 (2-acylglycerophosphoglycerol, n-C12:0) (EC 3.1.1.5), encoded by ICQ_RS22575 or ICQ_RS08100. MetaNetX MNXR94197.
- Glycerophosphoglycerol + H2O -> Glycerol 3-phosphate + Glycerol + H+ in the cytosol. Glycerophosphodiester phosphodiesterase (Glycerophosphoglycerol) (EC 3.1.4.46), encoded by (ICQ_RS25585 or ICQ_RS19705 or WP_000724033.1 or WP_001164746.1 or WP_001226355.1 or ICQ_RS02350) or (ICQ_RS16170 or ICQ_RS12365). MetaNetX MNXR69183.
- 1-Acyl-sn-glycero-3-phosphoglycerol (n-C14:0) + H2O -> Glycerophosphoglycerol + H+ + tetradecanoate (n-C14:0) in the cytosol. Lysophospholipase L1 (2-acylglycerophosphoglycerol, n-C14:0) (EC 3.1.1.5), encoded by ICQ_RS08100 or ICQ_RS22575. MetaNetX MNXR94198.
- 1-Acyl-sn-glycero-3-phosphoglycerol (n-C14:1) + H2O -> Glycerophosphoglycerol + H+ + tetradecenoate (n-C14:1) in the cytosol. Lysophospholipase L1 (2-acylglycerophosphoglycerol, n-C14:1) (EC 3.1.1.5), encoded by ICQ_RS08100 or ICQ_RS22575. MetaNetX MNXR94199.
- 1-Acyl-sn-glycero-3-phosphoglycerol (n-C16:0) + H2O -> Glycerophosphoglycerol + H+ + Hexadecanoate (n-C16:0) in the cytosol. Lysophospholipase L1 (2-acylglycerophosphoglycerol, n-C16:0) (EC 3.1.1.5), encoded by ICQ_RS22575 or ICQ_RS08100. MetaNetX MNXR94200.
- 1-Acyl-sn-glycero-3-phosphoglycerol (n-C16:1) + H2O -> Glycerophosphoglycerol + H+ + Hexadecenoate (n-C16:1) in the cytosol. Lysophospholipase L1 (2-acylglycerophosphoglycerol, n-C16:1) (EC 3.1.1.5), encoded by ICQ_RS08100 or ICQ_RS22575. MetaNetX MNXR94201.
- 1-Acyl-sn-glycero-3-phosphoglycerol (n-C18:0) + H2O -> Glycerophosphoglycerol + H+ + octadecanoate (n-C18:0) in the cytosol. Lysophospholipase L1 (2-acylglycerophosphoglycerol, n-C18:0) (EC 3.1.1.5), encoded by ICQ_RS22575 or ICQ_RS08100. MetaNetX MNXR94202.
- 1-Acyl-sn-glycero-3-phosphoglycerol (n-C18:1) + H2O -> Glycerophosphoglycerol + H+ + octadecenoate (n-C18:1) in the cytosol. Lysophospholipase L1 (2-acylglycerophosphoglycerol, n-C18:1) (EC 3.1.1.5), encoded by ICQ_RS22575 or ICQ_RS08100. MetaNetX MNXR69346.
- 2-dodecanoyl-sn-glycerol 3-phosphate + H2O -> laurate + Glycerol 3-phosphate + 2 H+ in the cytosol. Lysophospholipase L2 (2-acylglycerophosphotidate, n-C12:0) (EC 3.1.1.5), encoded by ICQ_RS22575 or ICQ_RS08100. MetaNetX MNXR69347.
- 2-tetradecanoyl-sn-glycerol 3-phosphate + H2O -> Glycerol 3-phosphate + 2 H+ + tetradecanoate (n-C14:0) in the cytosol. Lysophospholipase L2 (2-acylglycerophosphotidate, n-C14:0) (EC 3.1.1.5), encoded by ICQ_RS22575 or ICQ_RS08100. MetaNetX MNXR69348.
- 2-tetradec-7-enoyl-sn-glycerol 3-phosphate + H2O -> Glycerol 3-phosphate + 2 H+ + tetradecenoate (n-C14:1) in the cytosol. Lysophospholipase L2 (2-acylglycerophosphotidate, n-C14:1) (EC 3.1.1.5), encoded by ICQ_RS08100 or ICQ_RS22575. MetaNetX MNXR69349.
- 2-hexadecanoyl-sn-glycerol 3-phosphate + H2O -> Glycerol 3-phosphate + 2 H+ + Hexadecanoate (n-C16:0) in the cytosol. Lysophospholipase L2 (2-acylglycerophosphotidate, n-C16:0) (EC 3.1.1.5), encoded by ICQ_RS22575 or ICQ_RS08100. MetaNetX MNXR83224.
- 2-hexadec-9-enoyl-sn-glycerol 3-phosphate + H2O -> Glycerol 3-phosphate + 2 H+ + Hexadecenoate (n-C16:1) in the cytosol. Lysophospholipase L2 (2-acylglycerophosphotidate, n-C16:1) (EC 3.1.1.5), encoded by ICQ_RS08100 or ICQ_RS22575. MetaNetX MNXR80385.
- 2-octadecanoyl-sn-glycerol 3-phosphate + H2O -> Glycerol 3-phosphate + 2 H+ + octadecanoate (n-C18:0) in the cytosol. Lysophospholipase L2 (2-acylglycerophosphotidate, n-C18:0) (EC 3.1.1.5), encoded by ICQ_RS08100 or ICQ_RS22575. MetaNetX MNXR83225.
- 2-octadec-11-enoyl-sn-glycerol 3-phosphate + H2O -> Glycerol 3-phosphate + 2 H+ + octadecenoate (n-C18:1) in the cytosol. Lysophospholipase L2 (2-acylglycerophosphotidate, n-C18:1) (EC 3.1.1.5), encoded by ICQ_RS08100 or ICQ_RS22575. MetaNetX MNXR69352.
- 2-Acyl-sn-glycero-3-phosphoethanolamine (n-C12:0) + H2O -> laurate + sn-Glycero-3-phosphoethanolamine + H+ in the cytosol. Lysophospholipase L2 (2-acylglycerophosphoethanolamine, n-C12:0) (EC 3.1.1.5), encoded by ICQ_RS22575 or ICQ_RS08100. MetaNetX MNXR94217.
- 2-Acyl-sn-glycero-3-phosphoethanolamine (n-C14:0) + H2O -> sn-Glycero-3-phosphoethanolamine + H+ + tetradecanoate (n-C14:0) in the cytosol. Lysophospholipase L2 (2-acylglycerophosphoethanolamine, n-C14:0) (EC 3.1.1.5), encoded by ICQ_RS08100 or ICQ_RS22575. MetaNetX MNXR3312.
- 2-Acyl-sn-glycero-3-phosphoethanolamine (n-C14:1) + H2O -> sn-Glycero-3-phosphoethanolamine + H+ + tetradecenoate (n-C14:1) in the cytosol. Lysophospholipase L2 (2-acylglycerophosphoethanolamine, n-C14:1) (EC 3.1.1.5), encoded by ICQ_RS08100 or ICQ_RS22575. MetaNetX MNXR94218.
- 2-Acyl-sn-glycero-3-phosphoethanolamine (n-C16:0) + H2O -> sn-Glycero-3-phosphoethanolamine + H+ + Hexadecanoate (n-C16:0) in the cytosol. Lysophospholipase L2 (2-acylglycerophosphoethanolamine, n-C16:0) (EC 3.1.1.5), encoded by ICQ_RS22575 or ICQ_RS08100. MetaNetX MNXR69370.
- 2-Acyl-sn-glycero-3-phosphoethanolamine (n-C16:1) + H2O -> sn-Glycero-3-phosphoethanolamine + H+ + Hexadecenoate (n-C16:1) in the cytosol. Lysophospholipase L2 (2-acylglycerophosphoethanolamine, n-C16:1) (EC 3.1.1.5), encoded by ICQ_RS08100 or ICQ_RS22575. MetaNetX MNXR94219.
- 2-Acyl-sn-glycero-3-phosphoethanolamine (n-C18:0) + H2O -> sn-Glycero-3-phosphoethanolamine + H+ + octadecanoate (n-C18:0) in the cytosol. Lysophospholipase L2 (2-acylglycerophosphoethanolamine, n-C18:0) (EC 3.1.1.5), encoded by ICQ_RS22575 or ICQ_RS08100. MetaNetX MNXR69371.
- 2-Acyl-sn-glycero-3-phosphoethanolamine (n-C18:1) + H2O -> sn-Glycero-3-phosphoethanolamine + H+ + octadecenoate (n-C18:1) in the cytosol. Lysophospholipase L2 (2-acylglycerophosphoethanolamine, n-C18:1) (EC 3.1.1.5), encoded by ICQ_RS22575 or ICQ_RS08100. MetaNetX MNXR94220.
- 2-Acyl-sn-glycero-3-phosphoglycerol (n-C12:0) + H2O -> laurate + Glycerophosphoglycerol + H+ in the cytosol. Lysophospholipase L2 (2-acylglycerophosphoglycerol, n-C12:0) (EC 3.1.1.5), encoded by ICQ_RS08100 or ICQ_RS22575. MetaNetX MNXR94221.
- 2-Acyl-sn-glycero-3-phosphoglycerol (n-C14:0) + H2O -> Glycerophosphoglycerol + H+ + tetradecanoate (n-C14:0) in the cytosol. Lysophospholipase L2 (2-acylglycerophosphoglycerol, n-C14:0) (EC 3.1.1.5), encoded by ICQ_RS22575 or ICQ_RS08100. MetaNetX MNXR94222.
- 2-Acyl-sn-glycero-3-phosphoglycerol (n-C14:1) + H2O -> Glycerophosphoglycerol + H+ + tetradecenoate (n-C14:1) in the cytosol. Lysophospholipase L2 (2-acylglycerophosphoglycerol, n-C14:1) (EC 3.1.1.5), encoded by ICQ_RS22575 or ICQ_RS08100. MetaNetX MNXR94223.
- 2-Acyl-sn-glycero-3-phosphoglycerol (n-C16:0) + H2O -> Glycerophosphoglycerol + H+ + Hexadecanoate (n-C16:0) in the cytosol. Lysophospholipase L2 (2-acylglycerophosphoglycerol, n-C16:0) (EC 3.1.1.5), encoded by ICQ_RS08100 or ICQ_RS22575. MetaNetX MNXR94224.
- 2-Acyl-sn-glycero-3-phosphoglycerol (n-C16:1) + H2O -> Glycerophosphoglycerol + H+ + Hexadecenoate (n-C16:1) in the cytosol. Lysophospholipase L2 (2-acylglycerophosphoglycerol, n-C16:1) (EC 3.1.1.5), encoded by ICQ_RS22575 or ICQ_RS08100. MetaNetX MNXR94225.
- 2-Acyl-sn-glycero-3-phosphoglycerol (n-C18:0) + H2O -> Glycerophosphoglycerol + H+ + octadecanoate (n-C18:0) in the cytosol. Lysophospholipase L2 (2-acylglycerophosphoglycerol, n-C18:0) (EC 3.1.1.5), encoded by ICQ_RS08100 or ICQ_RS22575. MetaNetX MNXR94226.
- 2-Acyl-sn-glycero-3-phosphoglycerol (n-C18:1) + H2O -> Glycerophosphoglycerol + H+ + octadecenoate (n-C18:1) in the cytosol. Lysophospholipase L2 (2-acylglycerophosphoglycerol, n-C18:1) (EC 3.1.1.5), encoded by ICQ_RS08100 or ICQ_RS22575. MetaNetX MNXR94227.
- N-methylethanolaminium phosphate(1-) + CTP + H+ <-> CDP-N-methylethanolamine + Diphosphate in the cytosol. CTP:N-methylethanolamine-phosphate cytidylyltransferase, encoded by WP_000288306.1 or ICQ_RS00050.

Subsystem: Glycerophospholipid metabolism